Cardiolipin Biosynthesis CL(i-13:0/i-13:0/i-19:0/a-13:0) (SMP0057441, PW058362)

Organism: Homo sapiens
Category: Disease

Summary
Cardiolipin (CL) is an important component of the inner mitochondrial membrane where it constitutes about 20% of the total lipid composition. It is essential for the optimal function of numerous enzymes that are involved in mitochondrial energy metabolism. (Wikipedia) Cardiolipin biosynthesis occurs mainly in the mitochondria, but there also exists an alternative synthesis route for CDP-diacylglycerol that takes place in the endoplasmic reticulum. This second route may supplement this pathway. All membrane-localized enzymes are coloured dark green in the image. First, dihydroxyacetone phosphate (or glycerone phosphate) from glycolysis is used by the cytosolic enzyme glycerol-3-phosphate dehydrogenase [NAD(+)] to synthesize sn-glycerol 3-phosphate. Second, the mitochondrial outer membrane enzyme glycerol-3-phosphate acyltransferase esterifies an acyl-group to the sn-1 position of sn-glycerol 3-phosphate to form 1-acyl-sn-glycerol 3-phosphate (lysophosphatidic acid or LPA). Third, the enzyme 1-acyl-sn-glycerol-3-phosphate acyltransferase converts LPA into phosphatidic acid (PA or 1,2-diacyl-sn-glycerol 3-phosphate) by esterifying an acyl-group to the sn-2 position of the glycerol backbone. PA is then transferred to the inner mitochondrial membrane to continue cardiolipin synthesis. Fourth, magnesium-dependent phosphatidate cytidylyltransferase catalyzes the conversion of PA into CDP-diacylglycerol. Fifth, CDP-diacylglycerol--glycerol-3-phosphate 3-phosphatidyltransferase synthesizes phosphatidylglycerophosphate (PGP). Sixth, phosphatidylglycerophosphatase and protein-tyrosine phosphatase dephosphorylates PGP to form phosphatidylglycerol (PG). Last, cardiolipin synthase catalyzes the synthesis of cardiolipin by transferring a phosphatidyl group from a second CDP-diacylglycerol to PG. It requires a divalent metal cation cofactor. Newly synthesized cardiolipins undergo remodeling, a process carried out by the enzyme tafazzin. A mutated tafazzin gene disrupts this post-synthetic remodeling and causes Barth syndrome (BTHS), an X-linked human disease (PMID: 16973164). BTHS patients seem to lack acyl specificity and consequently, many potential cardiolipin species can exist (PMID: 16226238).

Proteins
Phosphatidate cytidylyltransferase 2 (CDS2, O95674); Cardiolipin synthase (CRLS1, Q9UJA2); CDP-diacylglycerol--glycerol-3-phosphate 3-phosphatidyltransferase, mitochondrial (PGS1, Q32NB8); Glycerol-3-phosphate acyltransferase 1, mitochondrial (GPAM, Q9HCL2); Glycerol-3-phosphate dehydrogenase [NAD(+)], cytoplasmic (GPD1, P21695); Phosphatidylglycerophosphatase and protein-tyrosine phosphatase 1 (PTPMT1, Q8WUK0); 1-acyl-sn-glycerol-3-phosphate acyltransferase epsilon (AGPAT5, Q9NUQ2)

Metabolites
CDP-DG(i-13:0/i-13:0); CDP-DG(i-19:0/a-13:0); CL(i-13:0/i-13:0/i-19:0/a-13:0); Coenzyme A; Cytidine monophosphate; Cytidine triphosphate; Dihydroxyacetone phosphate; Glycerol 3-phosphate; Hydrogen Ion; Isotridecanoyl-CoA; LPA(i-13:0/0:0); NAD; NADH; PA(i-13:0/i-13:0); PG(i-13:0/i-13:0); PGP(i-13:0/i-13:0); Phosphate; Pyrophosphate; Water

Steps
1. NADH + Dihydroxyacetone phosphate + Hydrogen Ion => NAD + Glycerol 3-phosphate; enzyme: Glycerol-3-phosphate dehydrogenase [NAD(+)], cytoplasmic (GPD1)
2. Isotridecanoyl-CoA + Glycerol 3-phosphate => Coenzyme A + LPA(i-13:0/0:0); enzyme: Glycerol-3-phosphate acyltransferase 1, mitochondrial (GPAM)
3. LPA(i-13:0/0:0) + Isotridecanoyl-CoA => Coenzyme A + PA(i-13:0/i-13:0); enzyme: 1-acyl-sn-glycerol-3-phosphate acyltransferase epsilon (AGPAT5)
4. Cytidine triphosphate + PA(i-13:0/i-13:0) => CDP-DG(i-13:0/i-13:0) + Pyrophosphate; enzyme: Phosphatidate cytidylyltransferase 2 (CDS2); EC 2.7.7.41
5. CDP-DG(i-13:0/i-13:0) + Glycerol 3-phosphate => Cytidine monophosphate + PGP(i-13:0/i-13:0); enzyme: CDP-diacylglycerol--glycerol-3-phosphate 3-phosphatidyltransferase, mitochondrial (PGS1); EC 2.7.8.5
6. Water + PGP(i-13:0/i-13:0) => Phosphate + PG(i-13:0/i-13:0); enzyme: Phosphatidylglycerophosphatase and protein-tyrosine phosphatase 1 (PTPMT1)
7. CDP-DG(i-19:0/a-13:0) + PG(i-13:0/i-13:0) => Cytidine monophosphate + CL(i-13:0/i-13:0/i-19:0/a-13:0); enzyme: Cardiolipin synthase (CRLS1)

Linked pathways
Glycolysis via Dihydroxyacetone phosphate

References
PMID 16678169, PMID 21173190, PMID 22409430, PMID 18238778, PMID 16460752, PMID 24549054, PMID 7772607, PMID 14702039, PMID 17974005